Cardiolipin Biosynthesis CL(a-13:0/i-12:0/a-25:0/a-13:0) (SMP0045347, PW046253)

Organism: Homo sapiens
Category: Disease

Description:
Cardiolipin (CL) is an important component of the inner mitochondrial membrane where it constitutes about 20% of the total lipid composition. It is essential for the optimal function of numerous enzymes that are involved in mitochondrial energy metabolism. (Wikipedia) Cardiolipin biosynthesis occurs mainly in the mitochondria, but there also exists an alternative synthesis route for CDP-diacylglycerol that takes place in the endoplasmic reticulum. This second route may supplement this pathway. All membrane-localized enzymes are coloured dark green in the image. First, dihydroxyacetone phosphate (or glycerone phosphate) from glycolysis is used by the cytosolic enzyme glycerol-3-phosphate dehydrogenase [NAD(+)] to synthesize sn-glycerol 3-phosphate. Second, the mitochondrial outer membrane enzyme glycerol-3-phosphate acyltransferase esterifies an acyl-group to the sn-1 position of sn-glycerol 3-phosphate to form 1-acyl-sn-glycerol 3-phosphate (lysophosphatidic acid or LPA). Third, the enzyme 1-acyl-sn-glycerol-3-phosphate acyltransferase converts LPA into phosphatidic acid (PA or 1,2-diacyl-sn-glycerol 3-phosphate) by esterifying an acyl-group to the sn-2 position of the glycerol backbone. PA is then transferred to the inner mitochondrial membrane to continue cardiolipin synthesis. Fourth, magnesium-dependent phosphatidate cytidylyltransferase catalyzes the conversion of PA into CDP-diacylglycerol. Fifth, CDP-diacylglycerol--glycerol-3-phosphate 3-phosphatidyltransferase synthesizes phosphatidylglycerophosphate (PGP). Sixth, phosphatidylglycerophosphatase and protein-tyrosine phosphatase dephosphorylates PGP to form phosphatidylglycerol (PG). Last, cardiolipin synthase catalyzes the synthesis of cardiolipin by transferring a phosphatidyl group from a second CDP-diacylglycerol to PG. It requires a divalent metal cation cofactor. Newly synthesized cardiolipins undergo remodeling, a process carried out by the enzyme tafazzin. A mutated tafazzin gene disrupts this post-synthetic remodeling and causes Barth syndrome (BTHS), an X-linked human disease (PMID: 16973164). BTHS patients seem to lack acyl specificity and consequently, many potential cardiolipin species can exist (PMID: 16226238).

Reactions:
1. NADH + Dihydroxyacetone phosphate + Hydrogen Ion => NAD + Glycerol 3-phosphate; catalyst: Glycerol-3-phosphate dehydrogenase [NAD(+)], cytoplasmic (GPD1)
2. Anteisotridecanoyl-CoA + Glycerol 3-phosphate => Coenzyme A + LPA(a-13:0/0:0); catalyst: Glycerol-3-phosphate acyltransferase 1, mitochondrial (GPAM)
3. Isododecanoyl-CoA + LPA(a-13:0/0:0) => Coenzyme A + PA(a-13:0/i-12:0); catalyst: 1-acyl-sn-glycerol-3-phosphate acyltransferase epsilon (AGPAT5)
4. PA(a-13:0/i-12:0) + Cytidine triphosphate => CDP-DG(a-13:0/i-12:0) + Pyrophosphate; catalyst: Phosphatidate cytidylyltransferase 2 (CDS2); EC 2.7.7.41
5. CDP-DG(a-13:0/i-12:0) + Glycerol 3-phosphate => Cytidine monophosphate + PGP(a-13:0/i-12:0); catalyst: CDP-diacylglycerol--glycerol-3-phosphate 3-phosphatidyltransferase, mitochondrial (PGS1); EC 2.7.8.5
6. Water + PGP(a-13:0/i-12:0) => PG(a-13:0/i-12:0) + Phosphate; catalyst: Phosphatidylglycerophosphatase and protein-tyrosine phosphatase 1 (PTPMT1)
7. CDP-DG(a-25:0/a-13:0) + PG(a-13:0/i-12:0) => Cytidine monophosphate + CL(a-13:0/i-12:0/a-25:0/a-13:0); catalyst: Cardiolipin synthase (CRLS1)

Linked pathways:
Glycolysis via Dihydroxyacetone phosphate

Proteins:
Phosphatidate cytidylyltransferase 2 (CDS2, O95674); Cardiolipin synthase (CRLS1, Q9UJA2); CDP-diacylglycerol--glycerol-3-phosphate 3-phosphatidyltransferase, mitochondrial (PGS1, Q32NB8); Glycerol-3-phosphate acyltransferase 1, mitochondrial (GPAM, Q9HCL2); Glycerol-3-phosphate dehydrogenase [NAD(+)], cytoplasmic (GPD1, P21695); Phosphatidylglycerophosphatase and protein-tyrosine phosphatase 1 (PTPMT1, Q8WUK0); 1-acyl-sn-glycerol-3-phosphate acyltransferase epsilon (AGPAT5, Q9NUQ2)

Metabolites:
Anteisotridecanoyl-CoA; CDP-DG(a-13:0/i-12:0); CDP-DG(a-25:0/a-13:0); CL(a-13:0/i-12:0/a-25:0/a-13:0); Coenzyme A; Cytidine monophosphate; Cytidine triphosphate; Dihydroxyacetone phosphate; Glycerol 3-phosphate; Hydrogen Ion; Isododecanoyl-CoA; LPA(a-13:0/0:0); NAD; NADH; PA(a-13:0/i-12:0); PG(a-13:0/i-12:0); PGP(a-13:0/i-12:0); Phosphate; Pyrophosphate; Water

References:
PMID 16678169, PMID 21173190, PMID 22409430, PMID 18238778, PMID 16460752, PMID 24549054, PMID 7772607, PMID 14702039, PMID 17974005